One subsystem of 169292.0 (lanl/friendlyNets), a genome-scale metabolic model of Corynebacterium aurimucosum: 17 reactions and 13 genes.
The model file names no subsystems; reactions are grouped by the subsystem or pathway that their identifiers have in BiGG, VMH, KEGG or MetaCyc, so a group may be only a fragment of its pathway.

1. acetyl-CoA:L-serine O-acetyltransferase, EC 2.3.1.30
   Acetyl-CoA + L-Serine -> CoA + O-Acetyl-L-serine  (cytosol)
   Genes: WP_141740752.1

2. O3-acetyl-L-serine:hydrogen-sulfide 2-amino-2-carboxyethyltransferase, EC 2.5.1.47, 2.5.1.65
   H2S + O-Acetyl-L-serine -> Acetate + L-Cysteine  (cytosol)
   Genes: WP_070645663.1

3. L-Cysteine hydrogen-sulfide-lyase (deaminating; pyruvate-forming), EC 4.1.99.1, 4.4.1.1, 4.4.1.28
   H2O + L-Cysteine -> NH3 + Pyruvate + H+ + H2S  (cytosol)
   Genes: WP_070443606.1

4. O4-succinyl-L-homoserine:hydrogen sulfide S-(3-amino-3-carboxypropyl)transferase, EC 2.5.1.-, 2.5.1.48
   O-Succinyl-L-homoserine + H2S -> Succinate + Homocysteine  (cytosol)
   Genes: WP_201828663.1

5. O-Succinyl-L-homoserine succinate-lyase (adding cysteine), EC 2.5.1.48, 4.2.99.9
   L-Cysteine + O-Succinyl-L-homoserine <-> (2R)-2-azaniumyl-4-{[(2R)-2-azaniumyl-2-carboxylatoethyl]sulfanyl}butanoate + Succinate + H+  (cytosol)
   Genes: WP_201828663.1

6. S-Adenosyl-L-methionine:L-homocysteine S-methyltransferase, EC 2.1.1.10
   S-Adenosyl-L-methionine + Homocysteine -> L-Methionine + S-Adenosyl-homocysteine + H+  (cytosol)
   Genes: WP_201828620.1

7. S-Adenosyl-L-homocysteine homocysteinylribohydrolase, EC 3.2.2.9
   H2O + S-Adenosyl-homocysteine <-> Adenine + S-Ribosylhomocysteine  (cytosol)
   Genes: WP_201829017.1

8. Methylthioadenosine methylthioribohydrolase, EC 3.2.2.16, 3.2.2.9
   5-Methylthioadenosine + H2O <-> Adenine + 5-Methylthio-D-ribose  (cytosol)
   Genes: WP_201829017.1 and WP_201829017.1

9. S-Adenosyl-L-homocysteine hydrolase, EC 3.3.1.1
   H2O + S-Adenosyl-homocysteine -> Homocysteine + Adenosine  (cytosol)

10. 5-Methyltetrahydropteroyltri-L-glutamate:L-homocysteine S-methyltransferase, EC 2.1.1.14
   Homocysteine + 5-Methyltetrahydropteroyltri-L-glutamate <-> L-Methionine + Tetrahydropteroyltri-L-glutamate  (cytosol)
   Genes: WP_201828895.1

11. ATP:L-methionine S-adenosyltransferase, EC 2.5.1.6
   H2O + ATP + L-Methionine -> Phosphate + PPi + S-Adenosyl-L-methionine + H+  (cytosol)
   Genes: WP_070643443.1

12. L-methionine:oxidized-thioredoxin S-oxidoreductase, EC 1.8.4.13, 1.8.4.14
   H2O + L-Methionine + trdox <-> L-Methionine S-oxide + trdrd  (cytosol)
   Genes: WP_070711717.1

13. O-acetyl-L-homoserine acetate-lyase (L-homocysteine forming)
   O-Acetyl-L-homoserine + H2S2O3 + trdrd -> Acetate + H+ + Sulfite + Homocysteine + trdox  (cytosol)
   Genes: WP_201828663.1

14. O-acetyl-L-homoserine:hydrogen sulfide S-(3-amino-3-carboxypropyl)transferase, EC 2.5.1.49, 4.2.99.10
   H2S + O-Acetyl-L-homoserine -> Acetate + Homocysteine  (cytosol)
   Genes: WP_201828663.1

15. L-Cysteine:2-oxoglutarate aminotransferase, EC 2.6.1.1, 2.6.1.3
   2-Oxoglutarate + L-Cysteine <-> Mercaptopyruvate + L-Glutamate  (cytosol)
   Genes: WP_253587807.1 or WP_201828561.1

16. Acetyl-CoA:L-homoserine O-acetyltransferase, EC 2.3.1.31
   Acetyl-CoA + L-Homoserine -> CoA + O-Acetyl-L-homoserine  (cytosol)
   Genes: WP_236659323.1

17. S-Adenosylmethioninamine:putrescine 3-aminopropyltransferase, EC 2.5.1.16
   Putrescine + S-Adenosylmethioninamine -> Spermidine + H+ + 5-Methylthioadenosine  (cytosol)
   Genes: WP_070644607.1

Subsystem: Cysteine and methionine metabolism